# Metabolic pathways - Levilactobacillus zymae (part 1 of 3)
KEGG pathway lzy01100
Organism: Levilactobacillus zymae (Prokaryotes > Bacteria > Bacilli > Levilactobacillus)
Projected from a reference pathway through KEGG orthologs, so not all of it need apply to this organism.
Class: Pathway map

Pentose phosphate pathway (Pentose phosphate cycle) (module M00004, complete in this genome)
1) beta-D-Glucose 6-phosphate <=> D-Glucono-1,5-lactone 6-phosphate. beta-D-Glucose 6-phosphate + NADP+ <=> D-Glucono-1,5-lactone 6-phosphate + NADPH + H+ (R02736, EC 1.1.1.363, 1.1.1.49). Catalysed by glucose-6-phosphate 1-dehydrogenase: LZ3411_2352. Alternatively: beta-D-Glucose 6-phosphate + NAD+ <=> D-Glucono-1,5-lactone 6-phosphate + NADH + H+ (R10907, EC 1.1.1.363). Catalysed by glucose-6-phosphate 1-dehydrogenase: LZ3411_2352.
2) D-Glucono-1,5-lactone 6-phosphate <=> 6-Phospho-D-gluconate. D-Glucono-1,5-lactone 6-phosphate + H2O <=> 6-Phospho-D-gluconate (R02035, EC 3.1.1.31). Catalysed by 6-phosphogluconolactonase: LZ3411_1894.
3) 6-Phospho-D-gluconate <=> D-Ribulose 5-phosphate. 6-Phospho-D-gluconate + NADP+ <=> D-Ribulose 5-phosphate + CO2 + NADPH + H+ (R01528, EC 1.1.1.44). Catalysed by 6-phosphogluconate dehydrogenase: LZ3411_1053, LZ3411_2357. Alternatively: 6-Phospho-D-gluconate + NAD+ <=> D-Ribulose 5-phosphate + CO2 + NADH + H+ (R10221, EC 1.1.1.343). Catalysed by 6-phosphogluconate dehydrogenase: LZ3411_1053, LZ3411_2357.
4) D-Ribulose 5-phosphate <=> D-Xylulose 5-phosphate (R01529, EC 5.1.3.1). Catalysed by ribulose-phosphate 3-epimerase: LZ3411_1400.
5) From the product of step 3: D-Ribulose 5-phosphate <=> D-Ribose 5-phosphate. D-Ribose 5-phosphate <=> D-Ribulose 5-phosphate (R01056, EC 5.3.1.6). Catalysed by ribose 5-phosphate isomerase A: LZ3411_0599.
6) D-Ribose 5-phosphate + D-Xylulose 5-phosphate <=> Sedoheptulose 7-phosphate + D-Glyceraldehyde 3-phosphate. Sedoheptulose 7-phosphate + D-Glyceraldehyde 3-phosphate <=> D-Ribose 5-phosphate + D-Xylulose 5-phosphate (R01641, EC 2.2.1.1). Catalysed by transketolase: LZ3411_0835, LZ3411_0993.
7) Sedoheptulose 7-phosphate + D-Glyceraldehyde 3-phosphate <=> D-Erythrose 4-phosphate + D-Fructose 6-phosphate (R08575, EC 2.2.1.2). Catalysed by transaldolase: LZ3411_1155.
8) D-Erythrose 4-phosphate + D-Xylulose 5-phosphate <=> D-Fructose 6-phosphate + D-Glyceraldehyde 3-phosphate. D-Fructose 6-phosphate + D-Glyceraldehyde 3-phosphate <=> D-Erythrose 4-phosphate + D-Xylulose 5-phosphate (R01067, EC 2.2.1.1). Catalysed by transketolase: LZ3411_0835, LZ3411_0993.
9) D-Fructose 6-phosphate <=> alpha-D-Glucose 6-phosphate. alpha-D-Glucose 6-phosphate <=> D-Fructose 6-phosphate (R13199, EC 5.3.1.9). Catalysed by glucose-6-phosphate isomerase: LZ3411_0778.
10) alpha-D-Glucose 6-phosphate <=> beta-D-Glucose 6-phosphate (R02739, EC 5.3.1.9). Catalysed by glucose-6-phosphate isomerase: LZ3411_0778.

UDP-MurNAc biosynthesis, Fru-6P => UDP-MurNAc (module M00995, complete in this genome)
1) D-Fructose 6-phosphate <=> D-Glucosamine 6-phosphate. L-Glutamine + D-Fructose 6-phosphate <=> L-Glutamate + D-Glucosamine 6-phosphate (R00768, EC 2.6.1.16). Catalysed by glutamine---fructose-6-phosphate transaminase (isomerizing): LZ3411_0735.
2) D-Glucosamine 6-phosphate <=> alpha-D-Glucosamine 1-phosphate. alpha-D-Glucosamine 1-phosphate <=> D-Glucosamine 6-phosphate (R02060, EC 5.4.2.10). Catalysed by phosphoglucosamine mutase: LZ3411_0734.
3) alpha-D-Glucosamine 1-phosphate <=> N-Acetyl-alpha-D-glucosamine 1-phosphate. Acetyl-CoA + alpha-D-Glucosamine 1-phosphate <=> CoA + N-Acetyl-alpha-D-glucosamine 1-phosphate (R05332, EC 2.3.1.157). Catalysed by bifunctional UDP-N-acetylglucosamine pyrophosphorylase / glucosamine-1-phosphate N-acetyltransferase: LZ3411_0491.
4) N-Acetyl-alpha-D-glucosamine 1-phosphate <=> UDP-N-acetyl-alpha-D-glucosamine. UTP + N-Acetyl-alpha-D-glucosamine 1-phosphate <=> Diphosphate + UDP-N-acetyl-alpha-D-glucosamine (R00416, EC 2.7.7.23). Catalysed by bifunctional UDP-N-acetylglucosamine pyrophosphorylase / glucosamine-1-phosphate N-acetyltransferase: LZ3411_0491.
5) UDP-N-acetyl-alpha-D-glucosamine <=> UDP-N-acetyl-3-(1-carboxyvinyl)-D-glucosamine. Phosphoenolpyruvate + UDP-N-acetyl-alpha-D-glucosamine <=> UDP-N-acetyl-3-(1-carboxyvinyl)-D-glucosamine + Orthophosphate (R00660, EC 2.5.1.7). Catalysed by UDP-N-acetylglucosamine 1-carboxyvinyltransferase: LZ3411_0505, LZ3411_1627.
6) UDP-N-acetyl-3-(1-carboxyvinyl)-D-glucosamine <=> UDP-N-acetylmuramate. UDP-N-acetylmuramate + NAD+ <=> UDP-N-acetyl-3-(1-carboxyvinyl)-D-glucosamine + NADH + H+ (R03191, EC 1.3.1.98). Catalysed by UDP-N-acetylmuramate dehydrogenase: LZ3411_0729. Alternatively: UDP-N-acetylmuramate + NADP+ <=> UDP-N-acetyl-3-(1-carboxyvinyl)-D-glucosamine + NADPH + H+ (R03192, EC 1.3.1.98). Catalysed by UDP-N-acetylmuramate dehydrogenase: LZ3411_0729.

Glycolysis, core module involving three-carbon compounds (module M00002, complete in this genome)
1) Glycerone phosphate <=> D-Glyceraldehyde 3-phosphate. D-Glyceraldehyde 3-phosphate <=> Glycerone phosphate (R01015, EC 5.3.1.1). Catalysed by triosephosphate isomerase (TIM): LZ3411_0712.
2) D-Glyceraldehyde 3-phosphate <=> 3-Phospho-D-glyceroyl phosphate. D-Glyceraldehyde 3-phosphate + Orthophosphate + NAD+ <=> 3-Phospho-D-glyceroyl phosphate + NADH + H+ (R01061, EC 1.2.1.12). Catalysed by glyceraldehyde 3-phosphate dehydrogenase (phosphorylating): LZ3411_0710.
3) 3-Phospho-D-glyceroyl phosphate <=> 3-Phospho-D-glycerate. ATP + 3-Phospho-D-glycerate <=> ADP + 3-Phospho-D-glyceroyl phosphate (R01512, EC 2.7.2.3). Catalysed by phosphoglycerate kinase: LZ3411_0711.
4) 3-Phospho-D-glycerate <=> 2-Phospho-D-glycerate. 2-Phospho-D-glycerate <=> 3-Phospho-D-glycerate (R01518, EC 5.4.2.11). Catalysed by 2,3-bisphosphoglycerate-dependent phosphoglycerate mutase: LZ3411_0589, LZ3411_2050.
5) 2-Phospho-D-glycerate <=> Phosphoenolpyruvate. 2-Phospho-D-glycerate <=> Phosphoenolpyruvate + H2O (R00658, EC 4.2.1.11). Catalysed by enolase 1/2/3: LZ3411_0713.
6) Phosphoenolpyruvate <=> Pyruvate. ATP + Pyruvate <=> ADP + Phosphoenolpyruvate (R00200, EC 2.7.1.40). Catalysed by pyruvate kinase: LZ3411_1156.

Coenzyme A biosynthesis, pantothenate => CoA (module M00120, complete in this genome)
1) Pantothenate <=> D-4'-Phosphopantothenate. ATP + Pantothenate <=> ADP + D-4'-Phosphopantothenate (R03018, EC 2.7.1.33). Catalysed by type I pantothenate kinase: LZ3411_1756, LZ3411_1856.
2) D-4'-Phosphopantothenate <=> (R)-4'-Phosphopantothenoyl-L-cysteine. CTP + D-4'-Phosphopantothenate + L-Cysteine <=> CMP + Diphosphate + (R)-4'-Phosphopantothenoyl-L-cysteine (R04231, EC 6.3.2.5). Catalysed by phosphopantothenoylcysteine decarboxylase / phosphopantothenate---cysteine ligase: LZ3411_1407.
3) (R)-4'-Phosphopantothenoyl-L-cysteine <=> Pantetheine 4'-phosphate. (R)-4'-Phosphopantothenoyl-L-cysteine <=> Pantetheine 4'-phosphate + CO2 (R03269, EC 4.1.1.36). Catalysed by phosphopantothenoylcysteine decarboxylase / phosphopantothenate---cysteine ligase: LZ3411_1407.
4) Pantetheine 4'-phosphate <=> Dephospho-CoA. ATP + Pantetheine 4'-phosphate <=> Diphosphate + Dephospho-CoA (R03035, EC 2.7.7.3). Catalysed by pantetheine-phosphate adenylyltransferase: LZ3411_1017.
5) Dephospho-CoA <=> CoA. ATP + Dephospho-CoA <=> ADP + CoA (R00130, EC 2.7.1.24). Catalysed by dephospho-CoA kinase: LZ3411_1477.

Molybdenum cofactor biosynthesis, GTP => molybdenum cofactor (module M00880, complete in this genome)
1) GTP <=> (8S)-3',8-Cyclo-7,8-dihydroguanosine 5'-triphosphate. GTP + S-Adenosyl-L-methionine + Reduced acceptor <=> (8S)-3',8-Cyclo-7,8-dihydroguanosine 5'-triphosphate + 5'-Deoxyadenosine + L-Methionine + Acceptor (R09394, EC 4.1.99.22). Catalysed by GTP 3',8-cyclase: LZ3411_2250.
2) (8S)-3',8-Cyclo-7,8-dihydroguanosine 5'-triphosphate <=> Precursor Z. (8S)-3',8-Cyclo-7,8-dihydroguanosine 5'-triphosphate + H2O <=> Precursor Z + Diphosphate (R11372, EC 4.6.1.17). Catalysed by cyclic pyranopterin monophosphate synthase: LZ3411_1233, LZ3411_2282.
3) Precursor Z <=> Molybdopterin. Precursor Z + 2 Thiocarboxy-[sulfur-carrier protein] <=> Molybdopterin + 2 Sulfur-carrier protein (R09395, EC 2.8.1.12). Catalysed by molybdopterin synthase catalytic subunit: LZ3411_2252.
4) Molybdopterin <=> Adenylated molybdopterin. ATP + Molybdopterin <=> Diphosphate + Adenylated molybdopterin (R09726, EC 2.7.7.75). Catalysed by molybdopterin adenylyltransferase: LZ3411_1235, LZ3411_2280.
5) Adenylated molybdopterin <=> Molybdoenzyme molybdenum cofactor. Adenylated molybdopterin + Molybdate <=> Molybdoenzyme molybdenum cofactor + AMP + H2O (R09735, EC 2.10.1.1). Catalysed by molybdopterin molybdotransferase: LZ3411_1234, LZ3411_2281.

C1-unit interconversion, prokaryotes (module M00140, complete in this genome)
1) Tetrahydrofolate <=> 5,10-Methylenetetrahydrofolate. 5,10-Methylenetetrahydrofolate + Glycine + H2O <=> Tetrahydrofolate + L-Serine (R00945, EC 2.1.2.1). Catalysed by glycine hydroxymethyltransferase: LZ3411_1638.
2) 5,10-Methylenetetrahydrofolate <=> 5,10-Methenyltetrahydrofolate. 5,10-Methylenetetrahydrofolate + NADP+ <=> 5,10-Methenyltetrahydrofolate + NADPH (R01220, EC 1.5.1.5). Catalysed by methylenetetrahydrofolate dehydrogenase (NADP+) / methenyltetrahydrofolate cyclohydrolase: LZ3411_1418.
3) 5,10-Methenyltetrahydrofolate <=> 10-Formyltetrahydrofolate. 5,10-Methenyltetrahydrofolate + H2O <=> 10-Formyltetrahydrofolate + H+ (R01655, EC 3.5.4.9). Catalysed by methylenetetrahydrofolate dehydrogenase (NADP+) / methenyltetrahydrofolate cyclohydrolase: LZ3411_1418.
4) 10-Formyltetrahydrofolate <=> Tetrahydrofolate. Tetrahydrofolate + Formate + ATP <=> ADP + Orthophosphate + 10-Formyltetrahydrofolate (R00943, EC 6.3.4.3). Catalysed by formate--tetrahydrofolate ligase: LZ3411_1309.

Galactose degradation, Leloir pathway, galactose => alpha-D-glucose-1P (module M00632, complete in this genome)
1) D-Galactose <=> alpha-D-Galactose (R10619, EC 5.1.3.3). Catalysed by aldose 1-epimerase: LZ3411_0332, LZ3411_1926.
2) alpha-D-Galactose <=> alpha-D-Galactose 1-phosphate. ATP + alpha-D-Galactose <=> ADP + alpha-D-Galactose 1-phosphate (R01092, EC 2.7.1.6). Catalysed by galactokinase: LZ3411_1918.
3) alpha-D-Galactose 1-phosphate + UDP-glucose <=> UDP-alpha-D-galactose + D-Glucose 1-phosphate. UDP-glucose + alpha-D-Galactose 1-phosphate <=> D-Glucose 1-phosphate + UDP-alpha-D-galactose (R00955, EC 2.7.7.12). Catalysed by UDPglucose--hexose-1-phosphate uridylyltransferase: LZ3411_1916.
4) UDP-alpha-D-galactose <=> UDP-glucose. UDP-glucose <=> UDP-alpha-D-galactose (R00291, EC 5.1.3.2). Catalysed by UDP-glucose 4-epimerase: LZ3411_1917.

Thiamine salvage pathway, HMP/HET => TMP (module M00899, complete in this genome)
1) 5-(2-Hydroxyethyl)-4-methylthiazole <=> 4-Methyl-5-(2-phosphooxyethyl)thiazole. ATP + 5-(2-Hydroxyethyl)-4-methylthiazole <=> ADP + 4-Methyl-5-(2-phosphooxyethyl)thiazole (R04448, EC 2.7.1.50). Catalysed by hydroxyethylthiazole kinase: LZ3411_2111.
2) New starting compound: 4-Amino-5-hydroxymethyl-2-methylpyrimidine <=> 4-Amino-2-methyl-5-(phosphooxymethyl)pyrimidine. ATP + 4-Amino-5-hydroxymethyl-2-methylpyrimidine <=> ADP + 4-Amino-2-methyl-5-(phosphooxymethyl)pyrimidine (R03471, EC 2.7.1.49). Catalysed by hydroxymethylpyrimidine/phosphomethylpyrimidine kinase: LZ3411_1947, LZ3411_2110.
3) 4-Amino-2-methyl-5-(phosphooxymethyl)pyrimidine <=> 4-Amino-5-hydroxymethyl-2-methylpyrimidine diphosphate. ATP + 4-Amino-2-methyl-5-(phosphooxymethyl)pyrimidine <=> ADP + 4-Amino-5-hydroxymethyl-2-methylpyrimidine diphosphate (R04509, EC 2.7.4.7). Catalysed by hydroxymethylpyrimidine/phosphomethylpyrimidine kinase: LZ3411_1947, LZ3411_2110.
4) 4-Amino-5-hydroxymethyl-2-methylpyrimidine diphosphate + 4-Methyl-5-(2-phosphooxyethyl)thiazole <=> Thiamin monophosphate. 4-Amino-5-hydroxymethyl-2-methylpyrimidine diphosphate + 4-Methyl-5-(2-phosphooxyethyl)thiazole <=> Diphosphate + Thiamin monophosphate (R03223, EC 2.5.1.3). Catalysed by thiamine-phosphate pyrophosphorylase: LZ3411_2109.

C10-C20 isoprenoid biosynthesis, bacteria (module M00364, complete in this genome)
1) Dimethylallyl diphosphate + Isopentenyl diphosphate <=> Geranyl diphosphate. Dimethylallyl diphosphate + Isopentenyl diphosphate <=> Diphosphate + Geranyl diphosphate (R01658, EC 2.5.1.1). Catalysed by geranylgeranyl diphosphate synthase, type II: LZ3411_1415.
2) Geranyl diphosphate + Isopentenyl diphosphate <=> trans,trans-Farnesyl diphosphate. Geranyl diphosphate + Isopentenyl diphosphate <=> Diphosphate + trans,trans-Farnesyl diphosphate (R02003, EC 2.5.1.10). Catalysed by geranylgeranyl diphosphate synthase, type II: LZ3411_1415.
3) trans,trans-Farnesyl diphosphate + Isopentenyl diphosphate <=> Geranylgeranyl diphosphate. trans,trans-Farnesyl diphosphate + Isopentenyl diphosphate <=> Diphosphate + Geranylgeranyl diphosphate (R02061, EC 2.5.1.29). Catalysed by geranylgeranyl diphosphate synthase, type II: LZ3411_1415.

UDP-Glc biosynthesis, Glc => UDP-Glc (module M00549, complete in this genome)
1) alpha-D-Glucose <=> alpha-D-Glucose 6-phosphate. ATP + alpha-D-Glucose <=> ADP + alpha-D-Glucose 6-phosphate (R01786, EC 2.7.1.2). Catalysed by glucokinase: LZ3411_1436.
2) alpha-D-Glucose 6-phosphate <=> D-Glucose 1-phosphate. D-Glucose 1-phosphate <=> alpha-D-Glucose 6-phosphate (R00959, EC 5.4.2.2). Catalysed by phosphoglucomutase: LZ3411_1925.
3) D-Glucose 1-phosphate <=> UDP-glucose. UTP + D-Glucose 1-phosphate <=> Diphosphate + UDP-glucose (R00289, EC 2.7.7.9). Catalysed by UTP--glucose-1-phosphate uridylyltransferase: LZ3411_0692.

Phosphate acetyltransferase-acetate kinase pathway, acetyl-CoA => acetate (module M00579, complete in this genome)
1) Acetyl-CoA <=> Acetyl phosphate. Acetyl-CoA + Orthophosphate <=> CoA + Acetyl phosphate (R00230, EC 2.3.1.8). Catalysed by phosphate acetyltransferase: LZ3411_0723.
2) Acetyl phosphate <=> Acetate. ATP + Acetate <=> ADP + Acetyl phosphate (R00315, EC 2.7.2.1). Catalysed by acetate kinase: LZ3411_1530, LZ3411_2301.

Lysine biosynthesis, acetyl-DAP pathway, aspartate => lysine (module M00525, partly present)
1) L-Aspartate <=> 4-Phospho-L-aspartate. ATP + L-Aspartate <=> ADP + 4-Phospho-L-aspartate (R00480, EC 2.7.2.4). Catalysed by aspartate kinase: LZ3411_0536.
2) 4-Phospho-L-aspartate <=> L-Aspartate 4-semialdehyde. L-Aspartate 4-semialdehyde + Orthophosphate + NADP+ <=> 4-Phospho-L-aspartate + NADPH + H+ (R02291, EC 1.2.1.11). Catalysed by aspartate-semialdehyde dehydrogenase: LZ3411_0543.
3) L-Aspartate 4-semialdehyde <=> (2S,4S)-4-Hydroxy-2,3,4,5-tetrahydrodipicolinate. L-Aspartate 4-semialdehyde + Pyruvate <=> (2S,4S)-4-Hydroxy-2,3,4,5-tetrahydrodipicolinate + H2O (R10147, EC 4.3.3.7). Catalysed by 4-hydroxy-tetrahydrodipicolinate synthase: LZ3411_0540.
4) (2S,4S)-4-Hydroxy-2,3,4,5-tetrahydrodipicolinate <=> 2,3,4,5-Tetrahydrodipicolinate. 2,3,4,5-Tetrahydrodipicolinate + NAD+ + H2O <=> (2S,4S)-4-Hydroxy-2,3,4,5-tetrahydrodipicolinate + NADH + H+ (R04198, EC 1.17.1.8). Catalysed by 4-hydroxy-tetrahydrodipicolinate reductase: LZ3411_0541. Alternatively: 2,3,4,5-Tetrahydrodipicolinate + NADP+ + H2O <=> (2S,4S)-4-Hydroxy-2,3,4,5-tetrahydrodipicolinate + NADPH + H+ (R04199, EC 1.17.1.8). Catalysed by 4-hydroxy-tetrahydrodipicolinate reductase: LZ3411_0541.
5) 2,3,4,5-Tetrahydrodipicolinate <=> N-Acetyl-L-2-amino-6-oxopimelate. Reaction R04364. No gene is listed for this step.
6) N-Acetyl-L-2-amino-6-oxopimelate <=> N6-Acetyl-LL-2,6-diaminoheptanedioate. N6-Acetyl-LL-2,6-diaminoheptanedioate + 2-Oxoglutarate <=> N-Acetyl-L-2-amino-6-oxopimelate + L-Glutamate (R04467, EC 2.6.1.-). Catalysed by aminotransferase: LZ3411_0542, LZ3411_1264.
7) N6-Acetyl-LL-2,6-diaminoheptanedioate <=> LL-2,6-Diaminoheptanedioate. N6-Acetyl-LL-2,6-diaminoheptanedioate + H2O <=> Acetate + LL-2,6-Diaminoheptanedioate (R02733, EC 3.5.1.47). Catalysed by N-acetyldiaminopimelate deacetylase: LZ3411_0539.
8) LL-2,6-Diaminoheptanedioate <=> meso-2,6-Diaminoheptanedioate (R02735, EC 5.1.1.7). Catalysed by diaminopimelate epimerase: LZ3411_0535.
9) meso-2,6-Diaminoheptanedioate <=> L-Lysine. meso-2,6-Diaminoheptanedioate <=> L-Lysine + CO2 (R00451, EC 4.1.1.20). Catalysed by diaminopimelate decarboxylase: LZ3411_0537.

Lysine biosynthesis, succinyl-DAP pathway, aspartate => lysine (module M00016, partly present)
1) L-Aspartate <=> 4-Phospho-L-aspartate. Reaction R00480 (LZ3411_0536), as in step 1 of module M00525.
2) 4-Phospho-L-aspartate <=> L-Aspartate 4-semialdehyde. Reaction R02291 (LZ3411_0543), as in step 2 of module M00525.
3) L-Aspartate 4-semialdehyde <=> (2S,4S)-4-Hydroxy-2,3,4,5-tetrahydrodipicolinate. Reaction R10147 (LZ3411_0540), as in step 3 of module M00525.
4) (2S,4S)-4-Hydroxy-2,3,4,5-tetrahydrodipicolinate <=> 2,3,4,5-Tetrahydrodipicolinate. Reaction R04198 (LZ3411_0541), as in step 4 of module M00525. Alternatively: Reaction R04199 (LZ3411_0541), as in step 4 of module M00525.
5) 2,3,4,5-Tetrahydrodipicolinate <=> N-Succinyl-2-L-amino-6-oxoheptanedioate. Succinyl-CoA + 2,3,4,5-Tetrahydrodipicolinate + H2O <=> CoA + N-Succinyl-2-L-amino-6-oxoheptanedioate (R04365, EC 2.3.1.117). Catalysed by 2,3,4,5-tetrahydropyridine-2,6-dicarboxylate N-succinyltransferase: LZ3411_0538.
6) N-Succinyl-2-L-amino-6-oxoheptanedioate <=> N-Succinyl-LL-2,6-diaminoheptanedioate. Reaction R04475. No gene is listed for this step.
7) N-Succinyl-LL-2,6-diaminoheptanedioate <=> LL-2,6-Diaminoheptanedioate. N-Succinyl-LL-2,6-diaminoheptanedioate + H2O <=> Succinate + LL-2,6-Diaminoheptanedioate (R02734, EC 3.5.1.18). Catalysed by succinyl-diaminopimelate desuccinylase: LZ3411_2160, LZ3411_2390.
8) LL-2,6-Diaminoheptanedioate <=> meso-2,6-Diaminoheptanedioate. Reaction R02735 (LZ3411_0535), as in step 8 of module M00525.
9) meso-2,6-Diaminoheptanedioate <=> L-Lysine. Reaction R00451 (LZ3411_0537), as in step 9 of module M00525.

Methionine biosynthesis, aspartate => homoserine => methionine (module M00017, partly present)
1) L-Aspartate <=> 4-Phospho-L-aspartate. Reaction R00480 (LZ3411_0536), as in step 1 of module M00525.
2) 4-Phospho-L-aspartate <=> L-Aspartate 4-semialdehyde. Reaction R02291 (LZ3411_0543), as in step 2 of module M00525.
3) L-Aspartate 4-semialdehyde <=> L-Homoserine. L-Homoserine + NAD+ <=> L-Aspartate 4-semialdehyde + NADH + H+ (R01773, EC 1.1.1.3). Catalysed by homoserine dehydrogenase: LZ3411_1277. Alternatively: L-Homoserine + NADP+ <=> L-Aspartate 4-semialdehyde + NADPH + H+ (R01775, EC 1.1.1.3). Catalysed by homoserine dehydrogenase: LZ3411_1277.
4) L-Homoserine <=> O-Succinyl-L-homoserine. Succinyl-CoA + L-Homoserine <=> CoA + O-Succinyl-L-homoserine (R01777, EC 2.3.1.46). Catalysed by homoserine O-succinyltransferase/O-acetyltransferase: LZ3411_1279.
5) O-Succinyl-L-homoserine <=> L-Cystathionine. Reaction R03260. No gene is listed for this step.
6) From the product of step 3: L-Homoserine <=> O-Phospho-L-homoserine. ATP + L-Homoserine <=> ADP + O-Phospho-L-homoserine (R01771, EC 2.7.1.39). Catalysed by homoserine kinase: LZ3411_0578.
7) O-Phospho-L-homoserine <=> L-Cystathionine. Reaction R13363. No gene is listed for this step.
8) L-Cystathionine <=> L-Homocysteine. L-Cystathionine + H2O <=> L-Homocysteine + Ammonia + Pyruvate (R01286, EC 4.4.1.13). Catalysed by cysteine-S-conjugate beta-lyase: LZ3411_0510; cysteine-S-conjugate beta-lyase: LZ3411_0261.
9) L-Homocysteine <=> L-Methionine. 5-Methyltetrahydropteroyltri-L-glutamate + L-Homocysteine <=> Tetrahydropteroyltri-L-glutamate + L-Methionine (R04405, EC 2.1.1.14). Catalysed by 5-methyltetrahydropteroyltriglutamate--homocysteine methyltransferase: LZ3411_0620.

De novo pyrimidine biosynthesis, glutamine (+ PRPP) => UMP (module M00051, partly present)
1) L-Glutamine <=> Carbamoyl phosphate. 2 ATP + L-Glutamine + HCO3- + H2O <=> 2 ADP + Orthophosphate + L-Glutamate + Carbamoyl phosphate (R00575, EC 6.3.5.5). Catalysed by carbamoyl-phosphate synthase large subunit: LZ3411_0520, LZ3411_1298; carbamoyl-phosphate synthase small subunit: LZ3411_0519, LZ3411_1299.
2) Carbamoyl phosphate <=> N-Carbamoyl-L-aspartate. Carbamoyl phosphate + L-Aspartate <=> Orthophosphate + N-Carbamoyl-L-aspartate (R01397, EC 2.1.3.2). Catalysed by aspartate carbamoyltransferase catalytic subunit: LZ3411_0517.
3) N-Carbamoyl-L-aspartate <=> (S)-Dihydroorotate. (S)-Dihydroorotate + H2O <=> N-Carbamoyl-L-aspartate (R01993, EC 3.5.2.3). Catalysed by dihydroorotase: LZ3411_0518.
4) (S)-Dihydroorotate <=> Orotate. (S)-Dihydroorotate + NAD+ <=> Orotate + H+ + NADH (R01869, EC 1.3.1.14). Catalysed by dihydroorotate dehydrogenase (NAD+) catalytic subunit: LZ3411_0521.
5) Orotate + 5-Phospho-alpha-D-ribose 1-diphosphate <=> Orotidine 5'-phosphate. Orotidine 5'-phosphate + Diphosphate <=> Orotate + 5-Phospho-alpha-D-ribose 1-diphosphate (R01870, EC 2.4.2.10). Catalysed by orotate phosphoribosyltransferase: LZ3411_0147.
6) Orotidine 5'-phosphate <=> UMP. Orotidine 5'-phosphate <=> UMP + CO2 (R00965, EC 4.1.1.23). Catalysed by orotidine-5'-phosphate decarboxylase: LZ3411_0146.

C5 isoprenoid biosynthesis, mevalonate pathway (module M00095, partly present)
1) Acetyl-CoA <=> Acetoacetyl-CoA. 2 Acetyl-CoA <=> CoA + Acetoacetyl-CoA (R00238, EC 2.3.1.9). Catalysed by acetyl-CoA C-acetyltransferase: LZ3411_2371.
2) Acetoacetyl-CoA + Acetyl-CoA <=> (S)-3-Hydroxy-3-methylglutaryl-CoA. (S)-3-Hydroxy-3-methylglutaryl-CoA + CoA <=> Acetyl-CoA + H2O + Acetoacetyl-CoA (R01978, EC 2.3.3.10). Catalysed by hydroxymethylglutaryl-CoA synthase: LZ3411_1060.
3) (S)-3-Hydroxy-3-methylglutaryl-CoA <=> (R)-Mevalonate. Reaction R02082. No gene is listed for this step.
4) (R)-Mevalonate <=> (R)-5-Phosphomevalonate. ATP + (R)-Mevalonate <=> ADP + (R)-5-Phosphomevalonate (R02245, EC 2.7.1.36). Catalysed by mevalonate kinase: LZ3411_1353.
5) (R)-5-Phosphomevalonate <=> (R)-5-Diphosphomevalonate. ATP + (R)-5-Phosphomevalonate <=> ADP + (R)-5-Diphosphomevalonate (R03245, EC 2.7.4.2). Catalysed by phosphomevalonate kinase: LZ3411_1355.
6) (R)-5-Diphosphomevalonate <=> Isopentenyl diphosphate. ATP + (R)-5-Diphosphomevalonate <=> ADP + Orthophosphate + Isopentenyl diphosphate + CO2 (R01121, EC 4.1.1.33). Catalysed by diphosphomevalonate decarboxylase: LZ3411_1354.
7) Isopentenyl diphosphate <=> Dimethylallyl diphosphate (R01123, EC 5.3.3.2). Catalysed by isopentenyl-diphosphate Delta-isomerase: LZ3411_1356.

Shikimate pathway, phosphoenolpyruvate + erythrose-4P => chorismate (module M00022, partly present)
1) Phosphoenolpyruvate + D-Erythrose 4-phosphate <=> 2-Dehydro-3-deoxy-D-arabino-heptonate 7-phosphate. Phosphoenolpyruvate + D-Erythrose 4-phosphate + H2O <=> 2-Dehydro-3-deoxy-D-arabino-heptonate 7-phosphate + Orthophosphate (R01826, EC 2.5.1.54). Catalysed by 3-deoxy-7-phosphoheptulonate synthase: LZ3411_0839.
2) 2-Dehydro-3-deoxy-D-arabino-heptonate 7-phosphate <=> 3-Dehydroquinate. 2-Dehydro-3-deoxy-D-arabino-heptonate 7-phosphate <=> 3-Dehydroquinate + Orthophosphate (R03083, EC 4.2.3.4). Catalysed by 3-dehydroquinate synthase: LZ3411_0840.
3) 3-Dehydroquinate <=> 3-Dehydroshikimate. Reaction R03084. No gene is listed for this step.
4) 3-Dehydroshikimate <=> Shikimate. Reaction R02413. No gene is listed for this step.
5) Shikimate <=> Shikimate 3-phosphate. ATP + Shikimate <=> ADP + Shikimate 3-phosphate (R02412, EC 2.7.1.71). Catalysed by shikimate kinase: LZ3411_2147.
6) Shikimate 3-phosphate <=> 5-O-(1-Carboxyvinyl)-3-phosphoshikimate. Phosphoenolpyruvate + Shikimate 3-phosphate <=> Orthophosphate + 5-O-(1-Carboxyvinyl)-3-phosphoshikimate (R03460, EC 2.5.1.19). Catalysed by 3-phosphoshikimate 1-carboxyvinyltransferase: LZ3411_2149.
7) 5-O-(1-Carboxyvinyl)-3-phosphoshikimate <=> Chorismate. 5-O-(1-Carboxyvinyl)-3-phosphoshikimate <=> Chorismate + Orthophosphate (R01714, EC 4.2.3.5). Catalysed by chorismate synthase: LZ3411_2151.

Guanine ribonucleotide biosynthesis, IMP => GDP,GTP (module M00050, partly present)
1) IMP <=> Xanthosine 5'-phosphate. IMP + NAD+ + H2O <=> Xanthosine 5'-phosphate + NADH + H+ (R01130, EC 1.1.1.205). Catalysed by IMP dehydrogenase: LZ3411_2063.
2) Xanthosine 5'-phosphate <=> GMP. ATP + Xanthosine 5'-phosphate + Ammonia <=> AMP + Diphosphate + GMP (R01230, EC 6.3.5.2). Catalysed by GMP synthase (glutamine-hydrolysing): LZ3411_1754, LZ3411_1854. Alternatively: ATP + Xanthosine 5'-phosphate + L-Glutamine + H2O <=> AMP + Diphosphate + GMP + L-Glutamate (R01231, EC 6.3.5.2). Catalysed by GMP synthase (glutamine-hydrolysing): LZ3411_1754, LZ3411_1854.
3) GMP <=> GDP. ATP + GMP <=> ADP + GDP (R00332, EC 2.7.4.8). Catalysed by guanylate kinase: LZ3411_1409, LZ3411_1792.
4) GDP <=> GTP. Reaction R00330. No gene is listed for this step.

Deoxyribonucleotide biosynthesis, ADP/GDP/CDP/UDP => dATP/dGTP/dCTP/dUTP (module M00053, partly present)
1) ADP <=> dADP. dADP + Thioredoxin disulfide + H2O <=> Thioredoxin + ADP (R02017, EC 1.17.4.1). Catalysed by ribonucleoside-diphosphate reductase alpha chain: LZ3411_0624; ribonucleoside-diphosphate reductase beta chain: LZ3411_0623.
2) dADP <=> dATP. Reaction R01137. No gene is listed for this step.
3) New starting compound: GDP <=> dGDP. dGDP + Thioredoxin disulfide + H2O <=> GDP + Thioredoxin (R02019, EC 1.17.4.1). Catalysed by ribonucleoside-diphosphate reductase alpha chain: LZ3411_0624; ribonucleoside-diphosphate reductase beta chain: LZ3411_0623.
4) dGDP <=> dGTP. Reaction R01857. No gene is listed for this step.
5) New starting compound: CDP <=> dCDP. dCDP + Thioredoxin disulfide + H2O <=> Thioredoxin + CDP (R02024, EC 1.17.4.1). Catalysed by ribonucleoside-diphosphate reductase alpha chain: LZ3411_0624; ribonucleoside-diphosphate reductase beta chain: LZ3411_0623.
6) dCDP <=> dCTP. Reaction R02326. No gene is listed for this step.
7) New starting compound: UDP <=> dUDP. dUDP + Thioredoxin disulfide + H2O <=> Thioredoxin + UDP (R02018, EC 1.17.4.1). Catalysed by ribonucleoside-diphosphate reductase alpha chain: LZ3411_0624; ribonucleoside-diphosphate reductase beta chain: LZ3411_0623.
8) dUDP <=> dUTP. Reaction R02331. No gene is listed for this step.

Pyrimidine deoxyribonucleotide biosynthesis, UDP => dTTP (module M00938, partly present)
1) UDP <=> dUDP. Reaction R02018 (LZ3411_0624, LZ3411_0623), as in step 7 of module M00053.
2) dUDP <=> dUTP. Reaction R02331. No gene is listed for this step.
3) dUTP <=> dUMP. dUTP + H2O <=> dUMP + Diphosphate (R02100, EC 3.6.1.23). Catalysed by dUTP diphosphatase: LZ3411_0601.
4) dUMP <=> dTMP. dUMP + 5,10-Methylenetetrahydrofolate <=> Dihydrofolate + dTMP (R02101, EC 2.1.1.45). Catalysed by thymidylate synthase: LZ3411_1176.
5) dTMP <=> dTDP. ATP + dTMP <=> ADP + dTDP (R02094, EC 2.7.4.9). Catalysed by dTMP kinase: LZ3411_0645.
6) dTDP <=> dTTP. Reaction R02093. No gene is listed for this step.

Ornithine-ammonia cycle (module M00978, partly present)
1) Ammonia <=> L-Glutamine. ATP + L-Glutamate + Ammonia <=> ADP + Orthophosphate + L-Glutamine (R00253, EC 6.3.1.2). Catalysed by glutamine synthetase: LZ3411_1430.
2) L-Glutamine <=> Carbamoyl phosphate. Reaction R00575 (LZ3411_0520, LZ3411_1298, LZ3411_0519, LZ3411_1299), as in step 1 of module M00051.
3) Carbamoyl phosphate <=> L-Citrulline. Reaction R01398. No gene is listed for this step.
4) L-Citrulline <=> N-(L-Arginino)succinate. ATP + L-Citrulline + L-Aspartate <=> AMP + Diphosphate + N-(L-Arginino)succinate (R01954, EC 6.3.4.5). Catalysed by argininosuccinate synthase: LZ3411_1029.
5) N-(L-Arginino)succinate <=> L-Arginine. N-(L-Arginino)succinate <=> Fumarate + L-Arginine (R01086, EC 4.3.2.1). Catalysed by argininosuccinate lyase: LZ3411_1030.
6) L-Arginine <=> CO2 + Ammonia. Reaction R13308. No gene is listed for this step.

Adenine ribonucleotide biosynthesis, IMP => ADP,ATP (module M00049, partly present)
1) IMP <=> N6-(1,2-Dicarboxyethyl)-AMP. GTP + IMP + L-Aspartate <=> GDP + Orthophosphate + N6-(1,2-Dicarboxyethyl)-AMP (R01135, EC 6.3.4.4). Catalysed by adenylosuccinate synthase: LZ3411_2137.
2) N6-(1,2-Dicarboxyethyl)-AMP <=> AMP. N6-(1,2-Dicarboxyethyl)-AMP <=> Fumarate + AMP (R01083, EC 4.3.2.2). Catalysed by adenylosuccinate lyase: LZ3411_2136.
3) AMP <=> ADP. ATP + AMP <=> 2 ADP (R00127, EC 2.7.4.3). Catalysed by adenylate kinase: LZ3411_1676.
4) ADP <=> ATP. Reaction R00331. No gene is listed for this step.

Pyrimidine ribonucleotide biosynthesis, UMP => UDP/UTP,CDP/CTP (module M00052, partly present)
1) UMP <=> UDP. ATP + UMP <=> ADP + UDP (R00158, EC 2.7.4.22). Catalysed by uridylate kinase: LZ3411_1074.
2) UDP <=> UTP. Reaction R00156. No gene is listed for this step.
3) UTP <=> CTP. ATP + UTP + Ammonia <=> ADP + Orthophosphate + CTP (R00571, EC 6.3.4.2). Catalysed by CTP synthase: LZ3411_0504. Alternatively: ATP + UTP + L-Glutamine + H2O <=> ADP + Orthophosphate + CTP + L-Glutamate (R00573, EC 6.3.4.2). Catalysed by CTP synthase: LZ3411_0504.
4) CTP <=> CDP. Reaction R00570. No gene is listed for this step.

NAD biosynthesis, aspartate => quinolinate => NAD (module M00115, partly present)
1) L-Aspartate <=> Iminoaspartate. Reaction R00481 or R07410 or R07407. No gene is listed for this step.
2) Iminoaspartate <=> Quinolinate. Reaction R04292. No gene is listed for this step.
3) Quinolinate <=> Nicotinate D-ribonucleotide. Nicotinate D-ribonucleotide + Diphosphate + CO2 <=> Quinolinate + 5-Phospho-alpha-D-ribose 1-diphosphate (R03348, EC 2.4.2.19). Catalysed by nicotinate-nucleotide pyrophosphorylase (carboxylating): LZ3411_2241.
4) Nicotinate D-ribonucleotide <=> Deamino-NAD+. ATP + Nicotinate D-ribonucleotide <=> Diphosphate + Deamino-NAD+ (R03005, EC 2.7.7.18). Catalysed by nicotinate-nucleotide adenylyltransferase: LZ3411_1466.
5) Deamino-NAD+ <=> NAD+. ATP + Deamino-NAD+ + Ammonia <=> AMP + Diphosphate + NAD+ (R00189, EC 6.3.1.5). Catalysed by NAD+ synthase: LZ3411_0575.

Cysteine biosynthesis, methionine => cysteine (module M00609, partly present)
1) L-Methionine <=> S-Adenosyl-L-methionine. Orthophosphate + Diphosphate + S-Adenosyl-L-methionine <=> ATP + L-Methionine + H2O (R00177, EC 2.5.1.6). Catalysed by S-adenosylmethionine synthetase: LZ3411_0880.
2) S-Adenosyl-L-methionine <=> S-Adenosyl-L-homocysteine. Reaction R10404. No gene is listed for this step.
3) S-Adenosyl-L-homocysteine <=> S-Ribosyl-L-homocysteine. S-Adenosyl-L-homocysteine + H2O <=> S-Ribosyl-L-homocysteine + Adenine (R00194, EC 3.2.2.9). Catalysed by adenosylhomocysteine nucleosidase: LZ3411_0976.
4) S-Ribosyl-L-homocysteine <=> L-Homocysteine. S-Ribosyl-L-homocysteine <=> (S)-4,5-Dihydroxypentane-2,3-dione + L-Homocysteine (R01291, EC 4.4.1.21). Catalysed by S-ribosylhomocysteine lyase: LZ3411_0310.
5) L-Homocysteine <=> L-Cystathionine. Reaction R10305. No gene is listed for this step.
6) L-Cystathionine <=> L-Cysteine. Reaction R01001. No gene is listed for this step.

Dissimilatory nitrate reduction, nitrate => ammonia (module M00530, partly present)
1) Nitrate <=> Nitrite. Nitrite + Acceptor + H2O <=> Nitrate + Reduced acceptor (R00798, EC 1.7.99.-). Catalysed by nitrate reductase / nitrite oxidoreductase, alpha subunit: LZ3411_1237, LZ3411_2278; nitrate reductase / nitrite oxidoreductase, beta subunit: LZ3411_1238, LZ3411_2277; nitrate reductase gamma subunit: LZ3411_1240, LZ3411_2275. Alternatively: Nitrate + Hydroquinone <=> Nitrite + Quinone + H2O (R09497, EC 1.7.5.1). Catalysed by nitrate reductase / nitrite oxidoreductase, alpha subunit: LZ3411_1237, LZ3411_2278; nitrate reductase / nitrite oxidoreductase, beta subunit: LZ3411_1238, LZ3411_2277; nitrate reductase gamma subunit: LZ3411_1240, LZ3411_2275.
2) Nitrite <=> Ammonia. Reaction R00787 or R05712. No gene is listed for this step.

Further reactions
* 3-Oxohexanoyl-CoA <=> Butanoyl-CoA + Acetyl-CoA. Acetyl-CoA + Butanoyl-CoA <=> CoA + 3-Oxohexanoyl-CoA (R01177, EC 2.3.1.9). Catalysed by acetyl-CoA C-acetyltransferase: LZ3411_2371.
* Fumarate <=> (S)-Malate. (S)-Malate <=> Fumarate + H2O (R01082, EC 4.2.1.2). Catalysed by fumarate hydratase, class II: LZ3411_2419.
* 2-Hydroxymuconate <=> gamma-Oxalocrotonate (R03966, EC 5.3.2.6). Catalysed by 4-oxalocrotonate tautomerase: LZ3411_1364.
* Acetaldehyde <=> Acetyl-CoA. Acetaldehyde + CoA + NAD+ <=> Acetyl-CoA + NADH + H+ (R00228, EC 1.2.1.10). Catalysed by acetaldehyde dehydrogenase / alcohol dehydrogenase: LZ3411_2306.
* 2-Hydroxy-5-methyl-cis,cis-muconate <=> 2-Oxo-5-methyl-cis-muconate (R05389, EC 5.3.2.6). Catalysed by 4-oxalocrotonate tautomerase: LZ3411_1364.
* Dihydropteroate <=> Dihydrofolate. ATP + Dihydropteroate + L-Glutamate <=> ADP + Orthophosphate + Dihydrofolate (R02237, EC 6.3.2.12, 6.3.2.17). Catalysed by dihydrofolate synthase / folylpolyglutamate synthase: LZ3411_1599.
* Dihydrofolate <=> Tetrahydrofolate. Tetrahydrofolate + NAD+ <=> Dihydrofolate + NADH + H+ (R00936, EC 1.5.1.3). Catalysed by dihydrofolate reductase: LZ3411_1177.
* Dihydrofolate <=> Tetrahydrofolate. Tetrahydrofolate + NADP+ <=> Dihydrofolate + NADPH + H+ (R00939, EC 1.5.1.3). Catalysed by dihydrofolate reductase: LZ3411_1177.
* 5'-Methylthioadenosine <=> 5-Methylthio-D-ribose. 5'-Methylthioadenosine + H2O <=> Adenine + 5-Methylthio-D-ribose (R01401, EC 3.2.2.9). Catalysed by adenosylhomocysteine nucleosidase: LZ3411_0976.
* Aminoimidazole ribotide <=> 5-Carboxyamino-1-(5-phospho-D-ribosyl)imidazole. ATP + Aminoimidazole ribotide + HCO3- <=> ADP + Orthophosphate + 5-Carboxyamino-1-(5-phospho-D-ribosyl)imidazole (R07404, EC 6.3.4.18). Catalysed by 5-(carboxyamino)imidazole ribonucleotide synthase: LZ3411_0788.
* 1-(5'-Phosphoribosyl)-5-amino-4-(N-succinocarboxamide)-imidazole <=> 1-(5'-Phosphoribosyl)-5-amino-4-imidazolecarboxamide. 1-(5'-Phosphoribosyl)-5-amino-4-(N-succinocarboxamide)-imidazole <=> Fumarate + 1-(5'-Phosphoribosyl)-5-amino-4-imidazolecarboxamide (R04559, EC 4.3.2.2). Catalysed by adenylosuccinate lyase: LZ3411_2136.
* 1-(5'-Phosphoribosyl)-5-amino-4-imidazolecarboxamide <=> 1-(5'-Phosphoribosyl)-5-formamido-4-imidazolecarboxamide. 10-Formyltetrahydrofolate + 1-(5'-Phosphoribosyl)-5-amino-4-imidazolecarboxamide <=> Tetrahydrofolate + 1-(5'-Phosphoribosyl)-5-formamido-4-imidazolecarboxamide (R04560, EC 2.1.2.3). Catalysed by phosphoribosylaminoimidazolecarboxamide formyltransferase / IMP cyclohydrolase: LZ3411_1370.
* 1-(5'-Phosphoribosyl)-5-formamido-4-imidazolecarboxamide <=> IMP. IMP + H2O <=> 1-(5'-Phosphoribosyl)-5-formamido-4-imidazolecarboxamide (R01127, EC 3.5.4.10). Catalysed by phosphoribosylaminoimidazolecarboxamide formyltransferase / IMP cyclohydrolase: LZ3411_1370.
* Pyruvate <=> (S)-2-Acetolactate. (S)-2-Acetolactate + CO2 <=> 2 Pyruvate (R00226, EC 2.2.1.6). Catalysed by acetolactate synthase I/II/III large subunit: LZ3411_1499.
* 2-Oxobutanoate <=> (S)-2-Aceto-2-hydroxybutanoate. Pyruvate + 2-Oxobutanoate <=> (S)-2-Aceto-2-hydroxybutanoate + CO2 (R08648, EC 2.2.1.6). Catalysed by acetolactate synthase I/II/III large subunit: LZ3411_1499.
* 5-Oxopentanoate <=> Glutarate. 5-Oxopentanoate + NAD+ + H2O <=> Glutarate + NADH + H+ (R02401, EC 1.2.1.20). Catalysed by succinate-semialdehyde dehydrogenase / glutarate-semialdehyde dehydrogenase: LZ3411_0298, LZ3411_1766.
* D-Glycerate <=> 2-Phospho-D-glycerate. D-Glycerate + ATP <=> 2-Phospho-D-glycerate + ADP (R08572, EC 2.7.1.165). Catalysed by glycerate 2-kinase: LZ3411_0184.
